Faecalibacterium prausnitzii A2-165 (manuelgloeckler/ncmw): Reactions with no subsystem
Organism: Faecalibacterium prausnitzii
1 reaction and 1 gene.

1. sodium proton antiporter (H:NA is 2) (periplasm)
   2 H+ [extraorganism] + Sodium_Na [cytosol] => 2 H+ [cytosol] + Sodium_Na [extraorganism]
   Genes: FAEPRAA2165_00127